One subsystem of 487.517 (emmamglass/PATHGENN), a genome-scale metabolic model of Neisseria meningitidis: 44 reactions and 41 genes.
The model file names no subsystems; reactions are grouped by the subsystem or pathway that their identifiers have in BiGG, VMH, KEGG or MetaCyc, so a group may be only a fragment of its pathway.
The model names genes by KEGG entries, such as nmw:NMAA_0293. These are probably homologs, not this organism's own genes.

- H2O + 2 ATP + L-Glutamine + H2CO3 -> Carbamoylphosphate + 2 ADP + Phosphate + L-Glutamate + 2 H+ in the cytosol. CARBPSYN-RXN (EC 6.3.5.5), encoded by haxi:HAALTHF_04080n or nmw:NMAA_0293 or nmx:NMA510612_0672.
- L-Aspartate + Carbamoylphosphate -> N-Carbamoyl-L-aspartate + Phosphate + H+ in the cytosol. ASPCARBTRANS-RXN (EC 2.1.3.2), encoded by nme:NMB0106 or nma:NMA0167 or smag:AN936_04810.
- H+ + N-Carbamoyl-L-aspartate <-> H2O + S-Dihydroorotate in the cytosol. Dihydroorotase (EC 3.5.2.3), encoded by nmw:NMAA_0519.
- S-Dihydroorotate + Chinone <-> Orotate + Quinol in the cytosol. (S)-dihydroorotate:quinone oxidoreductase (EC 1.3.5.2), encoded by nma:NMA0042.
- Orotidylic acid + PPi + H+ <-> PRPP + Orotate in the cytosol. OPRT (EC 2.4.2.10), encoded by nme:NMB1874.
- Uracil + PRPP -> PPi + H+ + UMP in the cytosol. UMP diphosphorylase (EC 2.4.2.9), encoded by nmd:NMBG2136_0725.
- UMP + ATP + H+ <-> ADP + UDP in the cytosol. Ump Kinase (EC 2.7.4.14, 2.7.4.22, 2.7.4.4), encoded by nmp:NMBB_1431 or nme:NMB2103.
- H2O + UMP -> Uridine + Phosphate in the cytosol. Rxnqt-4150 (EC 3.1.3.5), encoded by nma:NMA1693 or nma:NMA0425 or pib:BBD41_29180 or vpn:A21D_00711 or bana:BARAN1_0251.
- NAD + S-Dihydroorotate <-> NADH + H+ + Orotate in the cytosol. (S)-Dihydroorotate:Nad+ Oxidoreductase (EC 1.3.1.14, 1.3.3.2), encoded by metk:FVF72_05515.
- ATP + CMP + H+ <-> ADP + CDP in the cytosol. Cytidylate Kinase (EC 2.7.4.14, 2.7.4.25), encoded by nmp:NMBB_1431.
- CDP + trdrd <-> dCDP + H2O + trdox in the cytosol. 2'-Deoxycytidine diphosphate:oxidized-thioredoxin 2'-oxidoreductase (EC 1.17.4.1), encoded by nmz:NMBNZ0533_1278 or noc:Noc_2527 or nmx:NMA510612_1660.
- dCMP + ATP + H+ <-> ADP + dCDP in the cytosol. Cytidylate Kinase (EC 2.7.4.14, 2.7.4.25), encoded by nmp:NMBB_1431.
- ATP + dCDP <-> dCTP + ADP in the cytosol. Dcdp Phosphotransferase (EC 2.7.4.6), encoded by nme:NMB1307.
- H2O + H+ + dCTP <-> NH3 + dUTP in the cytosol. Dctp Deaminase (EC 3.5.4.13), encoded by nme:NMB0849.
- dUTP + H2O -> PPi + 2 H+ + dUMP in the cytosol. Dutp Pyrophosphatase (EC 3.6.1.19, 3.6.1.23), encoded by nmw:NMAA_0716 or nmw:NMAA_0487 or gct:GC56T3_0826.
- dUMP + 5-10-Methylenetetrahydrofolate -> dTMP + Dihydrofolate in the cytosol. 5,10-Methylenetetrahydrofolate:dUMP C-methyltransferase (EC 2.1.1.45), encoded by nma:NMA1963.
- H2O + dTMP -> Thymidine + Phosphate in the cytosol. 5'-nucleotidase (dTMP) (EC 3.1.3.35, 3.1.3.5), encoded by nma:NMA1693 or nma:NMA0425 or pib:BBD41_29180 or vpn:A21D_00711 or bana:BARAN1_0251.
- ATP + H+ + dTMP <-> ADP + dTDP in the cytosol. Thymidylate Kinase (EC 2.7.4.12, 2.7.4.13, 2.7.4.9), encoded by nma:NMA0869.
- dTDP + ATP <-> TTP + ADP in the cytosol. Dtdp Phosphotransferase (EC 2.7.4.6), encoded by nme:NMB1307.
- H2O + dUMP -> Deoxyuridine + Phosphate in the cytosol. 5'-Nucleotidase (Dump) (EC 3.1.3.5), encoded by nma:NMA1693 or nma:NMA0425 or pib:BBD41_29180 or vpn:A21D_00711 or bana:BARAN1_0251.
- ATP + H+ + dUMP <-> ADP + dUDP in the cytosol. ATP:dUMP phosphotransferase (EC 2.7.4.4, 2.7.4.9), encoded by nma:NMA0869.
- UDP + trdrd <-> dUDP + H2O + trdox in the cytosol. 2'-Deoxyuridine 5'-diphosphate:oxidized-thioredoxin (EC 1.17.4.1), encoded by nmz:NMBNZ0533_1278 or noc:Noc_2527 or nmx:NMA510612_1660.
- ATP + dUDP <-> ADP + dUTP in the cytosol. Dudp Phosphotransferase (EC 2.7.4.6), encoded by nme:NMB1307.
- trdox + NADPH + H+ <-> trdrd + NADP in the cytosol. Thioredoxin Reductase (Nadph) (EC 1.6.4.5, 1.8.1.9), encoded by sali:L593_11230 or ipo:Ilyop_2474 or git:C6V83_10585 or hdl:HALDL1_09755 or myv:G155_13275 or nma:NMA1538.
- ATP + CDP <-> ADP + CTP in the cytosol. ATP:CDP phosphotransferase (EC 2.7.4.6), encoded by nme:NMB1307.
- H2O + CTP + H+ <-> NH3 + UTP in the cytosol. CTP aminohydrolase (EC 3.5.4.13), encoded by nme:NMB0849.
- UTP + H2O + ATP + L-Glutamine -> ADP + Phosphate + L-Glutamate + CTP + 2 H+ in the cytosol. CTP synthase (EC 6.3.4.2), encoded by nma:NMA1742.
- ATP + NH3 + UTP -> ADP + Phosphate + CTP + 2 H+ in the cytosol. Utp:Ammonia Ligase (Adp-Forming) (EC 6.3.4.2), encoded by nma:NMA1742.
- ATP + UDP <-> ADP + UTP in the cytosol. ATP:UDP phosphotransferase (EC 2.7.4.6), encoded by nme:NMB1307.
- H2O + dCMP -> Deoxycytidine + Phosphate in the cytosol. 5'-Nucleotidase (Dcmp) (EC 3.1.3.-, 3.1.3.5), encoded by nma:NMA1693 or nma:NMA0425 or pib:BBD41_29180 or vpn:A21D_00711 or bana:BARAN1_0251.
- H2O + CMP -> Cytidine + Phosphate in the cytosol. Cytidine-5'-Monophosphate Phosphohydrolase (EC 3.1.3.5, 3.1.3.91), encoded by nma:NMA1693 or nma:NMA0425 or pib:BBD41_29180 or vpn:A21D_00711 or bana:BARAN1_0251.
- 2'-Deoxy-5-hydroxymethylcytidine-5'-diphosphate + ATP <-> 2'-Deoxy-5-hydroxymethylcytidine-5'-triphosphate + ADP in the cytosol. Atp:2'-Deoxy-5-Hydroxymethylcytidine-5'-Diphosphate Phosphotransferase (EC 2.7.4.6), encoded by nme:NMB1307.
- H+ + Orotidylic acid -> CO2 + UMP in the cytosol. ODCase (EC 4.1.1.23), encoded by nme:NMB0824.
- Hydracrylic acid + NADP <-> 3-Oxopropanoate + NADPH + H+ in the cytosol. 3-Hydroxypropionate:Nadp+ Oxidoreductase (EC 1.1.1.-, 1.1.1.298), encoded by nmx:NMA510612_1246.
- H2O + CMP <-> Cytosine + alpha-D-Ribose 5-phosphate in the cytosol. Cytidine-5'-Monophosphate Phosphoribohydrolase (EC 3.2.2.10), encoded by pdag:4362423_00878.
- H2O + H+ + Cytosine -> Uracil + NH3 in the cytosol. Cytosine aminohydrolase (EC 3.5.4.1), encoded by nma:NMA1129.
- Hydrouracil + NAD <-> NADH + H+ + Uracil in the cytosol. 5,6-Dihydrouracil:NAD+ oxidoreductase (EC 1.3.1.1), encoded by cpor:BED41_04860.
- 5-Methylcytosine + H2O + H+ <-> Thymine + NH3 in the cytosol. 5-Methylcytosine aminohydrolase (EC 3.5.4.1), encoded by nma:NMA1129.
- Dihydrothymine + NAD <-> NADH + H+ + Thymine in the cytosol. 5,6-Dihydrothymine:NAD+ oxidoreductase (EC 1.3.1.1), encoded by cpor:BED41_04860.
- 2',3'-Cyclic UMP + H2O <-> 3'-UMP + H+ in the cytosol. 2',3'-Cyclic UMP 3'-nucleotidohydrolase (EC 3.1.4.16), encoded by vpn:A21D_00711.
- H2O + 3'-UMP -> Phosphate + Uridine in the cytosol. 3'-nucleotidase (3'-UMP) (EC 3.1.3.6), encoded by vpn:A21D_00711.
- 2',3'-Cyclic CMP + H2O <-> 3'-CMP + H+ in the cytosol. 2',3'-Cyclic CMP 3'-nucleotidohydrolase (EC 3.1.4.16), encoded by vpn:A21D_00711.
- H2O + 3'-CMP -> Phosphate + Cytidine in the cytosol. 3'-nucleotidase (3'-cMP) (EC 3.1.3.6), encoded by vpn:A21D_00711.
- UppppU + H2O -> UTP + H+ + UMP in the cytosol. P1,P4-Bis(5'-Uridyl)-Tetraphosphate Uridylohydrolase (EC 3.6.1.17), encoded by ttn:TTX_1445.

Subsystem: Pyrimidine metabolism